One subsystem of lane122s000601_bin.7.o (franciscozorrilla/soil_auxo), a genome-scale metabolic model of an organism or community that the file does not name: 14 reactions and 3 genes.
The model file names no subsystems; reactions are grouped by the subsystem or pathway that their identifiers have in BiGG, VMH, KEGG or MetaCyc, so a group may be only a fragment of its pathway.

- L-Cystathionine + H2O -> L-Homocysteine + Ammonium + Pyruvate in the cytosol. Cystathionine b-lyase (EC 4.4.1.8), encoded by k141_192233_flag_1_multi_3_0000_len_4389_5. Rhea 13965, 13966; KEGG R01286; MetaNetX MNXR96469.
- 5-Methyltetrahydrofolate + L-Homocysteine -> H+ + L-Methionine + 5,6,7,8-Tetrahydrofolate in the cytosol. Methionine synthase (EC 2.1.1.13), no gene assigned. Rhea 11172, 11173; KEGG R00946; MetaNetX MNXR101481.
- ATP + H2O + L-Methionine -> S-Adenosyl-L-methionine + Phosphate + Diphosphate in the cytosol. Methionine adenosyltransferase (EC 2.5.1.6), no gene assigned. Rhea 21080, 21081; KEGG R00177; MetaNetX MNXR101407.
- S-Adenosyl-L-methionine + Cytosine <-> 5-Methylcytosine + S-Adenosyl-L-homocysteine + H+ in the cytosol. Cytosine 5 methyltransferase (EC 2.1.1.37), no gene assigned. MetaNetX MNXR97062.
- Hydrogen peroxide + L-Methionine -> H2O + L-Methionine Sulfoxide in the cytosol. Methionine oxidation (spontaneous), spontaneous (no gene). MetaNetX MNXR101479.
- L-Methionine Sulfoxide + Reduced thioredoxin -> H2O + L-Methionine + Oxidized thioredoxin in the cytosol. L-methionine-S-oxide reductase (EC 1.8.4.13, 1.8.4.14), encoded by k141_363874_flag_1_multi_3_0000_len_2776_3. KEGG R02025; MetaNetX MNXR101484.
- Hydrogen peroxide + L-Methionine -> H2O + L-methionine-R-sulfoxide in the cytosol. Methionine oxidation 2 (spontaneous), spontaneous (no gene). MetaNetX MNXR138590.
- L-methionine-R-sulfoxide + Reduced thioredoxin -> H2O + L-Methionine + Oxidized thioredoxin in the cytosol. L-methionine-R-sulfoxide reductase (EC 1.8.4.14), encoded by k141_363874_flag_1_multi_3_0000_len_2776_3. KEGG R07608; MetaNetX MNXR138594.
- L-Homocysteine + 5 Methyltetrahydropteroyltri L glutamate C25H36N8O12 <-> Tetrahydropteroyltri L glutamate C24H34N8O12 + L-Methionine in the cytosol. MS_1, no gene assigned.
- H2O + L-Methionine -> 2-Oxobutanoate + Methanethiol + Ammonium in the cytosol. Methionine g lyase (EC 4.4.1.11), no gene assigned. Rhea 23800, 23801; KEGG R00654; MetaNetX MNXR101474.
- Hydrogen sulfide + O-Succinyl-L-homoserine <-> H+ + L-Homocysteine + Succinate in the cytosol. O-succinylhomoserine lyase (H2S) (EC 2.5.1.-, 2.5.1.48), encoded by k141_277849_flag_1_multi_3_0000_len_3900_1. Rhea 27826, 27827; KEGG R01288; MetaNetX MNXR104382.
- Acetyl-CoA + L-Homoserine -> O Acetyl L homoserine + Coenzyme A in the cytosol. Homoserine O trans acetylase (EC 2.3.1.31), encoded by k141_277849_flag_1_multi_3_0000_len_3900_1. Rhea 13701, 13702; KEGG R01776; MetaNetX MNXR100736.
- O Acetyl L homoserine + Hydrogen sulfide -> Acetate + H+ + L-Homocysteine in the cytosol. O acetylhomoserine  thiol  lyase (EC 2.5.1.49), encoded by k141_277849_flag_1_multi_3_0000_len_3900_1. Rhea 27822, 27823; KEGG R01287; MetaNetX MNXR95631.
- L-Cystathionine + H2O -> 2-Oxobutanoate + L-Cysteine + Ammonium in the cytosol. Cystathionine g lyase (EC 4.4.1.1), no gene assigned. Rhea 14005, 14006; KEGG R01001; MetaNetX MNXR97012.

Subsystem: Methionine Metabolism